Methionine and cysteine metabolism in Acinetobacter baumannii ABNIH6
Subsystem of AGORA2 Acinetobacter baumannii ABNIH6, a genome-scale metabolic model of Acinetobacter baumannii ABNIH6, version 2.01. It holds 22 reactions and 25 genes.

1. homoserine O-trans-acetylase, EC 2.3.1.31
   Acetyl-CoA + L-homoserine ⇌ O-Acetyl-L-homoserine + Coenzyme A  (cytosol)
   Genes: 1094470.3.180.peg

2. O-acetylhomoserine (thiol)-lyase, EC 2.5.1.49
   O-Acetyl-L-homoserine + Hydrogen sulfide → Acetate + proton + L-homocysteine  (cytosol)
   Genes: 1094470.3.1267.peg or 1094470.3.368.peg

3. O-Acetyl-L-homoserine acetate-lyase, EC 2.5.1.49
   O-Acetyl-L-homoserine + Reduced thioredoxin + thiosulfate(2-) ⇌ Acetate + proton + L-homocysteine + Sulfite + Oxidized thioredoxin  (cytosol)
   Genes: Acinetobacter_baumannii_ABNIH6__.RAST.CDS.371 or Acinetobacter_baumannii_ABNIH6__.RAST.CDS.1288

4. cysteine synthase (Thiosulfate), EC 2.5.1.47
   O-Acetyl-L-serine + Reduced thioredoxin + thiosulfate(2-) ⇌ Acetate + L-cysteine + proton + Sulfite + Oxidized thioredoxin  (cytosol)
   Genes: Acinetobacter_baumannii_ABNIH6__.RAST.CDS.3656

5. Cysteine Desulfhydrase, EC 4.4.1.1
   L-cysteine + Water → Hydrogen sulfide + Ammonium + Pyruvate  (cytosol)
   Genes: Acinetobacter_baumannii_ABNIH6__.RAST.CDS.1405

6. cysteine synthase, EC 2.5.1.47
   O-Acetyl-L-serine + Hydrogen sulfide → Acetate + L-cysteine + proton  (cytosol)
   Genes: 1094470.3.3577_5.peg or 1094470.3.530_7.peg

7. O-succinylhomoserine lyase (H2S), irreversible, EC 4.2.99.9
   Hydrogen sulfide + O-Succinyl-L-homoserine → proton + L-homocysteine + Succinate  (cytosol)
   Genes: Acinetobacter_baumannii_ABNIH6__.RAST.CDS.371 or Acinetobacter_baumannii_ABNIH6__.RAST.CDS.1288

8. Adenosylhomocysteinase, EC 3.3.1.1
   S-Adenosyl-L-homocysteine + Water ⇌ Adenosine + L-homocysteine  (cytosol)
   Genes: Acinetobacter_baumannii_ABNIH6__.RAST.CDS.2074

9. Cystathionine Beta-Synthase, EC 4.2.1.22
   L-homocysteine + L-serine → L-cystathionine + Water  (cytosol)
   Genes: 1094470.3.3577_5.peg or 1094470.3.530_7.peg

10. cystathionine b-lyase, EC 4.4.1.8
   L-cystathionine + Water → L-homocysteine + Ammonium + Pyruvate  (cytosol)
   Genes: 1094470.3.1382_18.peg

11. homocysteine S-methyltransferase, EC 2.1.1.10
   S-Adenosyl-L-methionine + L-homocysteine → S-Adenosyl-L-homocysteine + proton + L-methionine  (cytosol)
   Genes: 1094470.3.1479.peg

12. Methyltransferase, EC 2.1.1.-
   5 Methyltetrahydropteroyltri L glutamate + S-Adenosyl-L-homocysteine + proton ⇌ S-Adenosyl-L-methionine + Tetrahydropteroyltri L glutamate  (cytosol)
   Genes: Acinetobacter_baumannii_ABNIH6__.RAST.CDS.2349

13. S-adenosylhomocysteine nucleosidase reversible, EC 3.2.2.9
   S-Adenosyl-L-homocysteine + Water ⇌ Adenine + S-Ribosyl-L-homocysteine  (cytosol)
   Genes: Acinetobacter_baumannii_ABNIH6__.RAST.CDS.3098 and Acinetobacter_baumannii_ABNIH6__.RAST.CDS.3098

14. Methionine Adenosyltransferase, EC 2.5.1.6
   ATP + Water + L-methionine → S-Adenosyl-L-methionine + hydrogenphosphate + Diphosphate  (cytosol)
   Genes: Acinetobacter_baumannii_ABNIH6__.RAST.CDS.1808

15. L-methionine-S-oxide reductase, reversible, EC 1.8.4.13, 1.8.4.14
   L-Methionine Sulfoxide + Reduced thioredoxin ⇌ Water + L-methionine + Oxidized thioredoxin  (cytosol)
   Genes: Acinetobacter_baumannii_ABNIH6__.RAST.CDS.165

16. Homocysteine Methyltransferase, EC 2.1.1.10
   L-homocysteine + S-Methyl-L-methionine → proton + 2 L-methionine  (cytosol)
   Genes: Acinetobacter_baumannii_ABNIH6__.RAST.CDS.1503

17. Methionine Synthase, EC 2.1.1.13
   5-Methyltetrahydrofolate + L-homocysteine → proton + L-methionine + 5,6,7,8-Tetrahydrofolate  (cytosol)
   Genes: 1094470.3.2137.peg

18. 5 methyltetrahydropteroyltriglutamate homocysteine S methyltransferase, EC 2.1.1.14
   5 Methyltetrahydropteroyltri L glutamate + L-homocysteine → L-methionine + Tetrahydropteroyltri L glutamate  (cytosol)
   Genes: 1094470.3.2305_18.peg

19. RE3009C
   Phosphoadenosine phosphosulfate + Reduced thioredoxin → 2 proton + adenosine 3,5-bismonophosphate(4-) + Sulfite + Oxidized thioredoxin  (cytosol)
   Genes: Acinetobacter_baumannii_ABNIH6__.RAST.CDS.3332 and Acinetobacter_baumannii_ABNIH6__.RAST.CDS.3332

20. Serine acetyltransferase (EC 2.3.1.30)
   Acetyl-CoA + L-serine → O-Acetyl-L-serine + Coenzyme A  (cytosol)
   Genes: 1094470.3.1534_1.peg or 1094470.3.1589_1.peg or 1094470.3.995_2.peg

21. 2-keto-4-methylthiobutyrate transamination, EC 2.6.1.5, 2.6.1.57
   2-keto-4-methylthiobutyrate + L-glutamate → 2-Oxoglutarate + L-methionine  (cytosol)
   Genes: Acinetobacter_baumannii_ABNIH6__.RAST.CDS.2808

22. L-Serine Ammonia-Lyase Ec:4.3.1.17
   L-serine → Ammonium + Pyruvate  (cytosol)
   Genes: Acinetobacter_baumannii_ABNIH6__.RAST.CDS.325 and Acinetobacter_baumannii_ABNIH6__.RAST.CDS.325